Teichoic acid biosynthesis - Acinetobacter baumannii BJAB07104
KEGG pathway abj00552
Organism: Acinetobacter baumannii BJAB07104 (Prokaryotes > Bacteria > other Gammaproteobacteria > Acinetobacter)
Genes are placed on KEGG's reference pathway by orthology. The organism may not use every step.
Class: Metabolism > Glycan biosynthesis and metabolism

Teichoic acids (TAs) are a class of cell surface glycopolymers found in the cell wall of Gram-positive bacteria. They are anionic polymers consisting of glycerol phosphate (GroP) or ribitol phosphate (RboP) repeat units linked by phosphodiester bonds. There are two types of teichoic acids: wall teichoic acid (WTA), which is attached to peptidoglycan by a disaccharide linkage unit, and lipoteichoic acid (LTA), which is attached to the plasma membrane by the Glc-DAG anchor. The repat units of both WTA and LTA may further be modified by glycosyl residues and/or D-alanine esters, generating structural variations.

## Reactions
- di-trans,poly-cis-Undecaprenyl diphosphate => di-trans,poly-cis-Undecaprenyl phosphate. di-trans,poly-cis-Undecaprenyl diphosphate + H2O <=> di-trans,poly-cis-Undecaprenyl phosphate + Orthophosphate (R05627, EC 3.6.1.27). Catalysed by undecaprenyl-diphosphatase: BJAB07104_03102; undecaprenyl-diphosphatase: BJAB07104_00033, BJAB07104_00551.
